One subsystem of 1263758.3 (emmamglass/PATHGENN), a genome-scale metabolic model of Mycoplasmoides pneumoniae 51494: 3 reactions.
The model file names no subsystems; reactions are grouped by the subsystem or pathway that their identifiers have in BiGG, VMH, KEGG or MetaCyc, so a group may be only a fragment of its pathway.

reaction | equation | compartment | EC | gene rule | PMID
Acyl-Coa:Sn-Glycerol-3-Phosphate 1-O-Acyltransferase | strcoa + Glycerol-3-phosphate -> 1-octadecanoyl-sn-glycerol 3-phosphate + CoA | cytosol | 2.3.1.15 | - | -
1-Acylglycerolphosphate Acyltransferase | strcoa + 1-octadecanoyl-sn-glycerol 3-phosphate -> (2R)-2,3-bis(octadecanoyloxy)propyl phosphate + CoA | cytosol | 2.3.1.51 | - | -
Cytidine Diphosphoglyceride Pyrophosphorylase | CTP + (2R)-2,3-bis(octadecanoyloxy)propyl phosphate -> PPi + CDP-1,2-dioctadecanoylglycerol | cytosol | 2.7.7.41 | - | -

Subsystem: superpathway of phospholipid biosynthesis I (bacteria)